AGORA2 Escherichia coli O104 H4 str H112180280: Tryptophan metabolism
Organism: Escherichia coli O104 H4 str H112180280
18 reactions and 27 genes.

1. 5-Hydroxy-L-Tryptophan Decarboxy-Lyase (5HLTDL), EC 4.1.1.28
   5-hydroxy-L-tryptophan + H+ => CO2 + Serotonin  (cytosol)
   Genes: GQU_RS0224640 or WP_001005579.1

2. 5-Hydroxykynurenamine Decarboxy-Lyase (5HXKYNDCL), EC 4.1.1.28
   5-hydroxykynurenine + H+ => 5-Hydroxykynurenamine + CO2  (cytosol)
   Genes: GQU_RS0224640 or WP_001005579.1

3. Acetyl Coenzyme A C-Acetyltransferase (ACACT1r), EC 2.3.1.9
   2 Acetyl-CoA <=> Acetoacetyl-CoA + CoA  (cytosol)
   Genes: (GQU_RS0215525 or WP_000438788.1 or WP_000531990.1 or GQU_RS0224045) or (WP_001206184.1 or GQU_RS0215525 or GQU_RS0218065 or WP_000656051.1 or GQU_RS0224045)

4. anthranilate synthase (ANS), EC 4.1.3.27
   chorismate + L-glutamine => anthranilate + L-glutamate + H+ + Pyruvate  (cytosol)
   Genes: 1042804.3.958_2_5.peg or 1042804.3.959_1.peg

5. anthranilate phosphoribosyltransferase (ANPRT), EC 2.4.2.18
   anthranilate + 5-Phospho-alpha-D-ribose 1-diphosphate => Diphosphate + N-(5-Phospho-D-ribosyl)anthranilate  (cytosol)
   Genes: 1042804.3.958_2_5.peg

6. phosphoribosylanthranilate isomerase (PRAI), EC 5.3.1.24
   N-(5-Phospho-D-ribosyl)anthranilate <=> 1-(2-Carboxyphenylamino)-1-deoxy-D-ribulose 5-phosphate  (cytosol)
   Genes: 1042804.3.957_9_6.peg

7. indole-3-glycerol-phosphate synthase (IGPS), EC 4.1.1.48
   1-(2-Carboxyphenylamino)-1-deoxy-D-ribulose 5-phosphate + H+ => C-(3-Indolyl)-glycerol 3-phosphate + CO2 + H2O  (cytosol)
   Genes: 1042804.3.957_9_6.peg

8. tryptophan synthase (indoleglycerol phosphate) (TRPS1), EC 4.2.1.20
   C-(3-Indolyl)-glycerol 3-phosphate + L-serine => Glyceraldehyde 3-phosphate + H2O + L-tryptophan  (cytosol)
   Genes: 1042804.3.955_10.peg or 1042804.3.956_11.peg

9. (1S,2R)-1-C-(indol-3-yl)glycerol 3-phosphate (TRPS3r), EC 4.2.1.20
   C-(3-Indolyl)-glycerol 3-phosphate <=> Glyceraldehyde 3-phosphate + Indole  (cytosol)
   Genes: (GQU_RS0209285 and GQU_RS0209290) or GQU_RS0203510

10. tryptophan synthase (indole) (TRPS2), EC 4.2.1.122, 4.2.1.20
   Indole + L-serine => H2O + L-tryptophan  (cytosol)
   Genes: (GQU_RS0209290 and GQU_RS0209285) or GQU_RS0203510

11. L-Tryptophan Decarboxy-Lyase (LTDCL), EC 4.1.1.28
   H+ + L-tryptophan => CO2 + Tryptamine  (cytosol)
   Genes: GQU_RS0224640 or WP_001005579.1

12. Tryptophan 2-monooxygenase (L_TRPCOO), EC 1.13.12.3
   O2 + L-tryptophan => CO2 + H2O + Indole-3-acetamide  (cytosol)

13. Tryptophanase (L-tryptophan) irreversible (TRPAS2i)
   H2O + L-tryptophan => Indole + Ammonium + Pyruvate  (cytosol)

14. anthranilate synthase 2 (ANS2), EC 4.1.3.27
   chorismate + Ammonium => anthranilate + H2O + H+ + Pyruvate  (cytosol)
   Genes: (GQU_RS0209300 and GQU_RS0209305) or (WP_000052202.1 or GQU_RS0203340)

15. 5-(2-Formylethyl)-4,6-dihydroxypicolinate: NADP+ Oxidoreductase (FEDHPNTOR)
   5-(beta-Formylethyl)-4,6-dihydroxypicolinate + H2O + NADP+ <=> 5-(beta-Carboxyethyl)-4,6-dihydroxypicolinate + 2 H+ + NADPH  (cytosol)
   Genes: WP_001289162.1 or GQU_RS0221475 or WP_000799956.1

16. 5-(2-Formylethyl)-4,6-dihydroxypicolinate: NAD+ Oxidoreductase (FEDHPOR)
   5-(beta-Formylethyl)-4,6-dihydroxypicolinate + H2O + NAD+ <=> 5-(beta-Carboxyethyl)-4,6-dihydroxypicolinate + 2 H+ + NADH  (cytosol)
   Genes: WP_001289162.1 or GQU_RS0221475 or WP_000799956.1

17. Catalase (HMR_4227), EC 1.11.1.6
   2 3-hydroxyanthranilate + 4 O2 => Cinnavalininate + 2 Hydrogen peroxide + 4 H+ + 2 superoxide  (cytosol)
   Genes: GQU_RS0212045 or GQU_RS0224575

18. Picolinic Acid Decarboxylase (PCLAD), EC 4.1.1.45
   cis,cis-2-amino-3-(3-oxoprop-1-enyl)but-2-enedioate + H+ => 2-aminomuconate 6-semialdehyde(1-) + CO2  (cytosol)
   Genes: WP_001265681.1

Genes: GQU_RS0224640, WP_001005579.1, GQU_RS0215525, WP_000438788.1, WP_000531990.1, GQU_RS0224045, WP_001206184.1, GQU_RS0218065, WP_000656051.1, 1042804.3.958_2_5.peg, 1042804.3.959_1.peg, GQU_RS0209300, GQU_RS0209305, WP_000052202.1, GQU_RS0203340, WP_001289162.1, GQU_RS0221475, WP_000799956.1, GQU_RS0212045, GQU_RS0224575, 1042804.3.957_9_6.peg, WP_001265681.1, 1042804.3.955_10.peg, 1042804.3.956_11.peg, GQU_RS0209290, GQU_RS0209285, GQU_RS0203510